Transport, flagella in an organism or community that the file does not name
Subsystem of BiGG (Jingyi-Cai/OptME), a genome-scale metabolic model of an organism or community that the file does not name. It holds 7 reactions.
The model file names no subsystems; reactions are grouped by the subsystem or pathway that their identifiers have in BiGG, VMH, KEGG or MetaCyc, so a group may be only a fragment of its pathway.

reaction | equation | compartment | EC | gene rule | PMID
Fdp transport, flagellar | Beta-D-Fructose 1,6-bisphosphate [cytosol] ⇌ Beta-D-Fructose 1,6-bisphosphate [flagellum] | several | - | - | -
Pyruvate transport by free diffusion, flagellar | Pyruvate [cytosol] ⇌ Pyruvate [flagellum] | several | - | - | -
NADPH transport, flagella | Nicotinamide adenine dinucleotide phosphate - reduced [cytosol] ⇌ Nicotinamide adenine dinucleotide phosphate - reduced [flagellum] | several | - | - | -
NADP transport, flagella | Nicotinamide adenine dinucleotide phosphate [cytosol] ⇌ Nicotinamide adenine dinucleotide phosphate [flagellum] | several | - | - | -
Oxaloacetate transport via diffusion, flagellum | Oxaloacetate [cytosol] ⇌ Oxaloacetate [flagellum] | several | 5.3.2.2 | - | -
H2O periplasm transport | H2O [cytosol] ⇌ H2O [flagellum] | several | - | - | -
Phosphate transport, periplasm | H+ [cytosol] + Phosphate [cytosol] ⇌ H+ [flagellum] + Phosphate [flagellum] | several | - | - | -